A KEGG organism pathway
Organism: Pseudomonas fluorescens SBW25 (Prokaryotes > Bacteria > other Gammaproteobacteria > Pseudomonas)
The steps and any description are KEGG's general ones. This genome's genes are matched to them by orthology.

## Reaction sequence 1
(1) 3,4-Dihydroxyphenylacetate => 2-Hydroxy-5-carboxymethylmuconate semialdehyde. 3,4-Dihydroxyphenylacetate + Oxygen <=> 2-Hydroxy-5-carboxymethylmuconate semialdehyde (R03303, EC 1.13.11.15). Catalysed by 3,4-dihydroxyphenylacetate 2,3-dioxygenase: PFLU_3272.
(2) 2-Hydroxy-5-carboxymethylmuconate semialdehyde => 5-Carboxymethyl-2-hydroxymuconate. 2-Hydroxy-5-carboxymethylmuconate semialdehyde + NAD+ + H2O <=> 5-Carboxymethyl-2-hydroxymuconate + NADH + H+ (R04418, EC 1.2.1.60). Catalysed by 5-carboxymethyl-2-hydroxymuconic-semialdehyde dehydrogenase: PFLU_3271.
(3) 5-Carboxymethyl-2-hydroxymuconate <=> 5-Carboxy-2-oxohept-3-enedioate (R04379, EC 5.3.3.10). Catalysed by 5-carboxymethyl-2-hydroxymuconate isomerase: PFLU_1499, PFLU_2285, PFLU_3273.
(4) 5-Carboxy-2-oxohept-3-enedioate => 2-Hydroxyhepta-2,4-dienedioate. 5-Carboxy-2-oxohept-3-enedioate <=> 2-Hydroxyhepta-2,4-dienedioate + CO2 (R04380, EC 4.1.1.68). Catalysed by 5-oxopent-3-ene-1,2,5-tricarboxylate decarboxylase / 2-hydroxyhepta-2,4-diene-1,7-dioate isomerase: PFLU_3269, PFLU_3270.
(5) 2-Hydroxyhepta-2,4-dienedioate => 2-Oxohept-3-enedioate. 2-Oxohept-3-enedioate <=> 2-Hydroxyhepta-2,4-dienedioate (R04134, EC 5.3.3.-). Catalysed by 5-oxopent-3-ene-1,2,5-tricarboxylate decarboxylase / 2-hydroxyhepta-2,4-diene-1,7-dioate isomerase: PFLU_3269, PFLU_3270.

## Reaction sequence 2
(1) Catechol => cis,cis-Muconate. Catechol + Oxygen <=> cis,cis-Muconate (R00817, EC 1.13.11.1). Catalysed by catechol 1,2-dioxygenase: PFLU_5190.
(2) cis,cis-Muconate <=> (S)-5-Oxo-2,5-dihydrofuran-2-acetate (R06989, EC 5.5.1.1). Catalysed by muconate cycloisomerase: PFLU_5192.
(3) (S)-5-Oxo-2,5-dihydrofuran-2-acetate <=> 2-Oxo-2,3-dihydrofuran-5-acetate (R06990, EC 5.3.3.4). Catalysed by muconolactone D-isomerase: PFLU_5191.
(4) 2-Oxo-2,3-dihydrofuran-5-acetate => 3-Oxoadipate. 2-Oxo-2,3-dihydrofuran-5-acetate + H2O <=> 3-Oxoadipate (R02991, EC 3.1.1.24). Catalysed by 3-oxoadipate enol-lactonase: PFLU_1370, PFLU_4532.

## Further reactions
- 2-Hydroxy-2,4-pentadienoate => 4-Hydroxy-2-oxopentanoate. 2-Hydroxy-2,4-pentadienoate + H2O <=> 4-Hydroxy-2-oxopentanoate (R02601, EC 4.2.1.80). Catalysed by 2-keto-4-pentenoate hydratase: PFLU_3080.
- trans-Cinnamate => cis-3-(3-Carboxyethenyl)-3,5-cyclohexadiene-1,2-diol. trans-Cinnamate + Oxygen + NADH + H+ <=> cis-3-(3-Carboxyethenyl)-3,5-cyclohexadiene-1,2-diol + NAD+ (R06783, EC 1.14.12.19). Catalysed by 3-phenylpropionate/trans-cinnamate dioxygenase ferredoxin reductase component: PFLU_2392; 3-phenylpropionate/trans-cinnamate dioxygenase ferredoxin component: PFLU_2391.
- trans-3-Hydroxycinnamate => trans-2,3-Dihydroxycinnamate. trans-3-Hydroxycinnamate + Oxygen + NADH + H+ <=> trans-2,3-Dihydroxycinnamate + H2O + NAD+ (R06787, EC 1.14.13.127). Catalysed by 3-(3-hydroxy-phenyl)propionate hydroxylase: PFLU_3081, PFLU_4110.
- p-Tolualdehyde => Toluate. p-Tolualdehyde + NADP+ + H2O <=> Toluate + NADPH + H+ (R05289, EC 1.2.1.28). Catalysed by benzaldehyde dehydrogenase (NAD): PFLU_3306.
- 2-Methylbenzaldehyde => o-Toluate. 2-Methylbenzaldehyde + NADP+ + H2O <=> o-Toluate + NADPH + H+ (R05663, EC 1.2.1.28). Catalysed by benzaldehyde dehydrogenase (NAD): PFLU_3306.
- 3-Methylbenzaldehyde => m-Methylbenzoate. 3-Methylbenzaldehyde + NADP+ + H2O <=> m-Methylbenzoate + NADPH + H+ (R05664, EC 1.2.1.28). Catalysed by benzaldehyde dehydrogenase (NAD): PFLU_3306.
- Benzaldehyde => Benzoate. Benzaldehyde + NAD+ + H2O <=> Benzoate + NADH + H+ (R01419, EC 1.2.1.28). Catalysed by benzaldehyde dehydrogenase (NAD): PFLU_3306.
- 4-Methylcatechol => 3-Methyl-cis,cis-hexadienedioate. 4-Methylcatechol + Oxygen <=> 3-Methyl-cis,cis-hexadienedioate (R05299, EC 1.13.11.1). Catalysed by catechol 1,2-dioxygenase: PFLU_5190.
- 3-Methyl-cis,cis-hexadienedioate <=> 3-Methylmuconolactone (R09229, EC 5.5.1.1). Catalysed by muconate cycloisomerase: PFLU_5192.
- 3,4-Dihydroxybenzoate => 3-Carboxy-cis,cis-muconate. 3,4-Dihydroxybenzoate + Oxygen <=> 3-Carboxy-cis,cis-muconate (R01631, EC 1.13.11.3). Catalysed by protocatechuate 3,4-dioxygenase, alpha subunit: pcaG (PFLU_1367); protocatechuate 3,4-dioxygenase, beta subunit: pcaH (PFLU_1366).
- 3-Carboxy-cis,cis-muconate => 2-Carboxy-2,5-dihydro-5-oxofuran-2-acetate. 2-Carboxy-2,5-dihydro-5-oxofuran-2-acetate <=> 3-Carboxy-cis,cis-muconate (R03307, EC 5.5.1.2). Catalysed by 3-carboxy-cis,cis-muconate cycloisomerase: pcaB (PFLU_1369).
- 2-Carboxy-2,5-dihydro-5-oxofuran-2-acetate => 2-Oxo-2,3-dihydrofuran-5-acetate. 2-Carboxy-2,5-dihydro-5-oxofuran-2-acetate <=> 2-Oxo-2,3-dihydrofuran-5-acetate + CO2 (R03470, EC 4.1.1.44). Catalysed by 4-carboxymuconolactone decarboxylase: pcaC (PFLU_0857), pcaC (PFLU_1371).
- 4-Hydroxybenzoate => 3,4-Dihydroxybenzoate. 4-Hydroxybenzoate + Oxygen + NADPH + H+ <=> 3,4-Dihydroxybenzoate + NADP+ + H2O (R01298, EC 1.14.13.2). Catalysed by p-hydroxybenzoate 3-monooxygenase: pobA (PFLU_1510).
- 3-Hydroxybenzaldehyde => 3-Hydroxybenzoate. 3-Hydroxybenzaldehyde + NAD+ + H2O <=> 3-Hydroxybenzoate + NADH + H+ (R07667, EC 1.2.1.28). Catalysed by benzaldehyde dehydrogenase (NAD): PFLU_3306.
- Phenol => 4-Hydroxybenzoate. 4-Hydroxybenzoate <=> Phenol + CO2 (R01238, EC 4.1.1.61). Catalysed by flavin prenyltransferase: PFLU_5438.
- epsilon-Caprolactone => 6-Hydroxyhexanoic acid. epsilon-Caprolactone + H2O <=> 6-Hydroxyhexanoic acid (R03751, EC 3.1.1.17). Catalysed by gluconolactonase: PFLU_1948, PFLU_3458.
- 3-(3-Hydroxyphenyl)propanoic acid => 3-(2,3-Dihydroxyphenyl)propanoate. 3-(3-Hydroxyphenyl)propanoic acid + Oxygen + NADH + H+ <=> 3-(2,3-Dihydroxyphenyl)propanoate + H2O + NAD+ (R06786, EC 1.14.13.127). Catalysed by 3-(3-hydroxy-phenyl)propionate hydroxylase: PFLU_3081, PFLU_4110.
- Phenylpropanoate => cis-3-(Carboxy-ethyl)-3,5-cyclo-hexadiene-1,2-diol. Phenylpropanoate + Oxygen + NADH + H+ <=> cis-3-(Carboxy-ethyl)-3,5-cyclo-hexadiene-1,2-diol + NAD+ (R06782, EC 1.14.12.19). Catalysed by 3-phenylpropionate/trans-cinnamate dioxygenase ferredoxin reductase component: PFLU_2392; 3-phenylpropionate/trans-cinnamate dioxygenase ferredoxin component: PFLU_2391.
- 1-Hydroxymethylnaphthalene => 1-Naphthaldehyde. 1-Hydroxymethylnaphthalene + NAD+ <=> 1-Naphthaldehyde + NADH + H+ (R06917, EC 1.1.1.1). Catalysed by S-(hydroxymethyl)glutathione dehydrogenase / alcohol dehydrogenase: adhC (PFLU_1295); alcohol dehydrogenase: PFLU_1412.
- (2-Naphthyl)methanol => 2-Naphthaldehyde. (2-Naphthyl)methanol + NAD+ <=> 2-Naphthaldehyde + NADH + H+ (R06927, EC 1.1.1.1). Catalysed by S-(hydroxymethyl)glutathione dehydrogenase / alcohol dehydrogenase: adhC; alcohol dehydrogenase: PFLU_1412.

Name of this pathway: Degradation of aromatic compounds - Pseudomonas fluorescens SBW25
KEGG pathway pfs01220
Class: Pathway map

Microorganisms are known to be capable of degrading diverse chemical substances including man-made chemicals in the environment that are mostly aromatic compounds. This diagram illustrates combination patterns of reaction modules for biodegradation of aromatic compounds, consisting of three main types of ring dihydroxylation modules, followed by meta- or ortho-cleavage modules, together with an optional preprocessing module for converting methyl group to carboxyl group on the aromatic ring.

## Modules complete in this genome
- Homoprotocatechuate degradation, homoprotocatechuate => 2-oxohept-3-enedioate (M00533)
- Catechol ortho-cleavage, catechol => 3-oxoadipate (M00568)
